One subsystem of Acidaminococcus fermentans DSM 20731 (cgj-tang/MAMBO_MCMC_run), a genome-scale metabolic model of Acidaminococcus fermentans DSM 20731: 3 reactions and 4 genes.
The model file names no subsystems; reactions are grouped by the subsystem or pathway that their identifiers have in BiGG, VMH, KEGG or MetaCyc, so a group may be only a fragment of its pathway.

1. malic enzyme (NAD), EC 1.1.1.38
   (S)-malate(2-) + Nicotinamide adenine dinucleotide -> carbon dioxide + Nicotinamide adenine dinucleotide - reduced + pyruvate  (cytosol)
   Genes: g.2555.peg.164 [g347]

2. malic enzyme (NADP), EC 1.1.1.40
   (S)-malate(2-) + Nicotinamide adenine dinucleotide phosphate -> carbon dioxide + Nicotinamide adenine dinucleotide phosphate - reduced + pyruvate  (cytosol)
   Genes: g.2555.peg.1595 [g348]

3. inorganic diphosphatase, EC 3.6.1.1
   Water + Diphosphate -> proton + 2 hydrogenphosphate  (cytosol)
   Genes: g.2555.peg.191 [g425] or g.2555.peg.1093 [g426]

Subsystem: Anaplerotic Reactions